Pentose phosphate pathway in Asticcacaulis excentricus CB 48
Subsystem of KBase model GCF_000175215.2, a genome-scale metabolic model of Asticcacaulis excentricus CB 48. It holds 13 reactions and 15 genes.
The model file names no subsystems; reactions are grouped by the subsystem or pathway that their identifiers have in BiGG, VMH, KEGG or MetaCyc, so a group may be only a fragment of its pathway.

1. ATP:D-ribose 5-phosphotransferase, EC 2.7.1.15
   ATP + D-Ribose <-> ADP + H+ + ribose-5-phosphate  (cytosol)
   Genes: ASTEX_RS06565 and ASTEX_RS12225

2. D-ribose-5-phosphate aldose-ketose-isomerase, EC 5.3.1.6
   ribose-5-phosphate <-> D-Ribulose5-phosphate  (cytosol)
   Genes: ASTEX_RS07525

3. D-Ribulose-5-phosphate 3-epimerase, EC 5.1.3.1
   D-Ribulose5-phosphate <-> D-Xylulose5-phosphate  (cytosol)
   Genes: ASTEX_RS00080

4. Sedoheptulose-7-phosphate:D-glyceraldehyde-3-phosphate glycolaldehyde transferase, EC 2.2.1.1
   Glyceraldehyde3-phosphate + Sedoheptulose7-phosphate <-> ribose-5-phosphate + D-Xylulose5-phosphate  (cytosol)
   Genes: ASTEX_RS08170

5. ATP:D-ribose-5-phosphate diphosphotransferase, EC 2.7.6.1
   ATP + ribose-5-phosphate <-> AMP + H+ + PRPP  (cytosol)
   Genes: ASTEX_RS05710

6. ATP:2-dehydro-3-deoxy-D-gluconate 6-phosphotransferase, EC 2.7.1.178, 2.7.1.45
   ATP + 2-keto-3-deoxygluconate <-> ADP + H+ + 2-Keto-3-deoxy-6-phosphogluconate  (cytosol)
   Genes: ASTEX_RS10495

7. 2-dehydro-3-deoxy-D-gluconate-6-phosphate D-glyceraldehyde-3-phosphate-lyase, EC 4.1.2.-, 4.1.2.14
   2-Keto-3-deoxy-6-phosphogluconate <-> Pyruvate + Glyceraldehyde3-phosphate  (cytosol)
   Genes: ASTEX_RS09680

8. sedoheptulose-7-phosphate:D-glyceraldehyde-3-phosphate glyceronetransferase, EC 2.2.1.2
   Glyceraldehyde3-phosphate + Sedoheptulose7-phosphate <-> D-fructose-6-phosphate + D-Erythrose4-phosphate  (cytosol)
   Genes: ASTEX_RS00530

9. Deoxyribokinase, EC 2.7.1.15
   ADP + H+ + deoxyribose-5-phosphate <-> ATP + Thyminose  (cytosol)
   Genes: ASTEX_RS06565 and ASTEX_RS12225

10. beta-D-Glucose-6-phosphate:NADP+ 1-oxoreductase, EC 1.1.1.49
   NADP + beta-D-Glucose 6-phosphate <-> NADPH + H+ + 6-phospho-D-glucono-1-5-lactone  (cytosol)
   Genes: ASTEX_RS09700

11. 6-Phospho-D-glucono-1,5-lactone lactonohydrolase, EC 3.1.1.31
   H2O + 6-phospho-D-glucono-1-5-lactone -> H+ + 6-Phospho-D-gluconate  (cytosol)
   Genes: ASTEX_RS09695

12. 6-Phospho-D-gluconate hydro-lyase(2-dehydro-3-deoxy-6-phospho-D-gluconate-forming), EC 4.2.1.12
   6-Phospho-D-gluconate -> H2O + 2-Keto-3-deoxy-6-phosphogluconate  (cytosol)
   Genes: ASTEX_RS09690

13. D-Glucono-1,5-lactone lactonohydrolase, EC 3.1.1.17
   H2O + Gluconolactone -> H+ + GLCN  (cytosol)
   Genes: ASTEX_RS06375 and ASTEX_RS05335 and ASTEX_RS09570